AGORA2 Escherichia coli EC1736: Miscellaneous
Organism: Escherichia coli EC1736
16 reactions and 31 genes.

1. ADP:alpha-D-aldose-1-phosphate adenylyltransferase
   ADP + beta-L-Aldose 1-phosphate <-> ADP-aldose + phosphate  (cytosol)
   Genes: WP_001090366.1

2. Amide hydrolase
   Amide + H2O <-> R total + Ammonium  (cytosol)
   Genes: ECEC1736_RS02605 or WP_001301638.1

3. cyclic 2,3-diphosphoglycerate synthase
   2,3-bisphosphonato-D-glycerate(5-) + ATP + H+ <-> ADP + Cyclic 2,3-bisphospho-D-glycerate + phosphate  (cytosol)
   Genes: ECEC1736_RS08855 or WP_001219242.1

4. D-Glyceraldehyde 3-phosphate phosphatase
   L-arginine + Glyceraldehyde 3-phosphate <-> H+ + L-N2-(2-Carboxyethyl)arginine + phosphate  (cytosol)
   Genes: WP_000357265.1 or ECEC1736_RS06635

5. Carboxylic Acid Dissociation, EC 4.2.1.1
   CO2 + H2O <-> H+ + Bicarbonate  (cytosol)
   Genes: (ECEC1736_RS24295 or ECEC1736_RS23145 or WP_000658652.1) or WP_000651595.1

6. Peptidylproline Cis-Trans-Isomerase, EC 5.2.1.8
   Peptidylproline-(Omega=0) <-> Peptidylproline-(Omega=180)  (cytosol)
   Genes: WP_000861320.1

7. Aminoacyl-tRNA Aminoacylhydrolase, EC 3.1.1.29
   N-Substituted-Aminoacyl-tRNA + H2O -> N-Substituted-Amino-Acid + tRNA  (cytosol)
   Genes: ECEC1736_RS03275

8. S-Adenosyl-L-Methionine:2- (3-Carboxy-3-Aminopropyl)-L-Histidine Methyltransferase, EC 2.1.1.98
   Peptide-2-[3-Carboxy-3-(Methylammonio)Propyl]-L-Histidine + S-Adenosyl-L-homocysteine + H+ <-> Peptide-2-(3-Carboxy-3-Aminopropyl)-L-Histidine + S-Adenosyl-L-methionine  (cytosol)
   Genes: ECEC1736_RS19300 or WP_000068725.1 or WP_000838077.1

9. alcohol:NAD+ oxidoreductase
   2-Hydroxymethylnaphthalene + NAD+ <-> 2-Naphthaldehyde + H+ + NADH  (cytosol)
   Genes: ECEC1736_RS04675 or ECEC1736_RS17355 or ECEC1736_RS01050 or ECEC1736_RS15940 or ECEC1736_RS23205

10. alcohol:NAD+ oxidoreductase
   1-Hydroxymethylnaphthalene + NAD+ <-> 1-Naphthaldehyde + H+ + NADH  (cytosol)
   Genes: ECEC1736_RS04675 or ECEC1736_RS17355 or ECEC1736_RS01050 or ECEC1736_RS15940 or ECEC1736_RS23205

11. Orthophosphoric-monoester phosphohydrolase (alkaline optimum)
   H2O + Phosphate monoester <-> H+ + alcohol + phosphate  (cytosol)
   Genes: WP_000114286.1 or WP_000985542.1

12. NAD+:peptide-diphthamide N-(ADP-D-ribosyl)transferase
   NAD+ + Peptide diphthamide <-> H+ + Nicotinamide + Peptide N-(ADP-D-ribosyl)diphthamide  (cytosol)
   Genes: WP_000477811.1 or ECEC1736_RS00560

13. primary_alcohol:NAD+ oxidoreductase
   Primary alcohol + NAD+ <-> Aldehyde + H+ + NADH  (cytosol)
   Genes: ECEC1736_RS15940 or ECEC1736_RS01050 or ECEC1736_RS23205 or ECEC1736_RS17355 or ECEC1736_RS04675

14. [Acetyl-CoA carboxylase] phosphate phosphohydrolase
   [Acetyl-CoA carboxylase] phosphate + H2O <-> [Acetyl-CoA carboxylase] + H+ + phosphate  (cytosol)
   Genes: WP_000057871.1 or WP_000482901.1

15. Peroxidase (Multiple Substrates), EC 1.11.1.21, 1.11.1.6, 1.11.1.7
   Hydrogen peroxide + methanol -> formaldehyde + 2 H2O  (cytosol)
   Genes: (WP_000488340.1 or ECEC1736_RS14540 or ECEC1736_RS23575 or ECEC1736_RS02665) or (ECEC1736_RS02665 or ECEC1736_RS23575)

16. Secondary_alcohol:NAD+ oxidoreductase
   Secondary alcohol + NAD+ <-> H+ + Ketone + NADH  (cytosol)
   Genes: ECEC1736_RS15940 or ECEC1736_RS01050 or ECEC1736_RS23205 or ECEC1736_RS17355 or ECEC1736_RS04675

Genes: WP_001090366.1, ECEC1736_RS02605, WP_001301638.1, ECEC1736_RS08855, WP_001219242.1, WP_000357265.1, ECEC1736_RS06635, ECEC1736_RS24295, ECEC1736_RS23145, WP_000658652.1, WP_000651595.1, WP_000861320.1, ECEC1736_RS03275, ECEC1736_RS19300, WP_000068725.1, WP_000838077.1, ECEC1736_RS04675, ECEC1736_RS17355, ECEC1736_RS01050, ECEC1736_RS15940, ECEC1736_RS23205, WP_000114286.1, WP_000985542.1, WP_000477811.1, ECEC1736_RS00560, WP_000057871.1, WP_000482901.1, WP_000488340.1, ECEC1736_RS14540, ECEC1736_RS23575, ECEC1736_RS02665